Tyrosine metabolism in Staphylococcus capitis QN1
Subsystem of AGORA2 Staphylococcus capitis QN1, a genome-scale metabolic model of Staphylococcus capitis QN1, version 2.01. It holds 4 reactions and 5 genes.

reaction | equation | compartment | EC | gene rule | PMID
3, 4-Dihydroxyphenylethyleneglycol:NAD+ Oxidoreductase | 3,4-Dihydroxymandelaldehyde + H+ + NADH <-> 3,4-Dihydroxyphenylethyleneglycol + NAD+ | cytosol | 1.1.1.1 | g.25284.CDS.1437 | -
prephenate dehydrogenase | NAD+ + Prephenate -> 3-(4-hydroxyphenyl)pyruvate + CO2 + NADH | cytosol | 1.3.1.12 | 1189311.3.132_15.peg | -
Tyrosine Transaminase | 2-Oxoglutarate + L-tyrosine <-> 3-(4-hydroxyphenyl)pyruvate + L-glutamate | cytosol | 2.6.1.1, 2.6.1.5, 2.6.1.57, 2.6.1.9 | 1189311.3.1761_21.peg or 1189311.3.683_17.peg | -
PrephenateNADP+ oxidoreductase(decarboxylating) | NADP+ + Prephenate -> 3-(4-hydroxyphenyl)pyruvate + CO2 + NADPH | cytosol | 1.3.1.13 | g.25284.CDS.453 | -

Genes: g.25284.CDS.1437, 1189311.3.132_15.peg, g.25284.CDS.453, 1189311.3.1761_21.peg, 1189311.3.683_17.peg